KBase model GCF_000143145.1: Glyoxylate and dicarboxylate metabolism
Organism: Hyphomicrobium denitrificans ATCC 51888
13 reactions and 17 genes.
The model file names no subsystems; reactions are grouped by the subsystem or pathway that their identifiers have in BiGG, VMH, KEGG or MetaCyc, so a group may be only a fragment of its pathway.

1. (R)-Glycerate:NAD+ oxidoreductase, EC 1.1.1.60
   NAD + Glycerate <=> NADH + H+ + Tartronate semialdehyde  (cytosol)
   Genes: HDEN_RS09125

2. hydroxypyruvate aldose-ketose-isomerase, EC 5.3.1.22
   Hydroxypyruvate <=> Tartronate semialdehyde  (cytosol)
   Genes: HDEN_RS13190

3. (R)-Glycerate:NADP+ oxidoreductase, EC 1.1.1.60
   NADP + Glycerate <=> NADPH + H+ + Tartronate semialdehyde  (cytosol)
   Genes: HDEN_RS09125

4. isocitrate glyoxylate-lyase (succinate-forming), EC 4.1.3.1
   Isocitrate <=> Succinate + Glyoxalate  (cytosol)
   Genes: HDEN_RS10155

5. Glycolate:NADP+ oxidoreductase, EC 1.1.1.26, 1.1.1.79
   NADP + Glycolate <=> NADPH + Glyoxalate + H+  (cytosol)
   Genes: HDEN_RS17390

6. Glycolate:NAD+ oxidoreductase, EC 1.1.1.26, 1.1.1.29, 1.1.99.14
   NAD + Glycolate <=> NADH + Glyoxalate + H+  (cytosol)
   Genes: HDEN_RS17390

7. aldehyde dehydrogenase (glyoxylate, NAD)
   H2O + NAD + Glyoxalate <=> NADH + 2 H+ + Oxalate  (cytosol)
   Genes: HDEN_RS11410 and HDEN_RS04795

8. (3S)-3-carboxy-3-hydroxypropanoyl-CoA glyoxylate-lyase (acetyl-CoA-forming), EC 4.1.3.24
   Malyl-CoA <=> Acetyl-CoA + Glyoxalate  (cytosol)
   Genes: HDEN_RS08145 and HDEN_RS15590

9. (R)-3-Hydroxybutanoyl-CoA:NADP+ oxidoreductase, EC 1.1.1.36
   NADP + (R)-3-Hydroxybutanoyl-CoA <=> NADPH + H+ + Acetoacetyl-CoA  (cytosol)
   Genes: HDEN_RS13695

10. hydrogen-peroxide:hydrogen-peroxide oxidoreductase, EC 1.11.1.21, 1.11.1.6
   2 H2O2 => 2 H2O + O2  (cytosol)
   Genes: HDEN_RS12910 and HDEN_RS02580 and HDEN_RS12420

11. Formate:NAD+ oxidoreductase, EC 1.17.1.9, 1.2.1.2
   NAD + Formate => NADH + CO2  (cytosol)
   Genes: HDEN_RS07070 or HDEN_RS02970 or HDEN_RS12170

12. 2-Phosphoglycolate phosphohydrolase, EC 3.1.3.18
   H2O + 2-Phosphoglycolate => Phosphate + Glycolate  (cytosol)
   Genes: HDEN_RS09075

13. Glycolate:oxygen 2-oxidoreductase, EC 1.1.3.15
   O2 + Glycolate => H2O2 + Glyoxalate  (cytosol)
   Genes: HDEN_RS12730

Genes: HDEN_RS09125, HDEN_RS10155, HDEN_RS17390, HDEN_RS13190, HDEN_RS13695, HDEN_RS11410, HDEN_RS04795, HDEN_RS12910, HDEN_RS02580, HDEN_RS12420, HDEN_RS12730, HDEN_RS07070, HDEN_RS02970, HDEN_RS12170, HDEN_RS09075, HDEN_RS08145, HDEN_RS15590